One subsystem of iCN718 strain model 470.1763, a genome-scale metabolic model of Acinetobacter baumannii strain 470.1763: 27 reactions and 15 genes.

1. DTMP kinase, EC 2.7.4.12, 2.7.4.13, 2.7.4.9
   ATP C10H12N5O13P3 + DTMP C10H13N2O8P ⇌ ADP C10H12N5O10P2 + DTDP C10H13N2O11P2  (cytosol)
   Genes: ABAYE0933

2. Nucleoside-diphosphate kinase (ATP:dTDP), EC 2.7.4.6
   ATP C10H12N5O13P3 + DTDP C10H13N2O11P2 ⇌ ADP C10H12N5O10P2 + DTTP C10H13N2O14P3  (cytosol)
   Genes: ABAYE3267

3. Cytidylate kinase (CMP), EC 2.7.4.14, 2.7.4.25
   ATP C10H12N5O13P3 + CMP C9H12N3O8P ⇌ ADP C10H12N5O10P2 + CDP C9H12N3O11P2  (cytosol)
   Genes: ABAYE2062

4. Nucleoside-diphosphate kinase (ATP:CDP), EC 2.7.4.6
   ATP C10H12N5O13P3 + CDP C9H12N3O11P2 ⇌ ADP C10H12N5O10P2 + CTP C9H12N3O14P3  (cytosol)
   Genes: ABAYE3267

5. DCTP deaminase, EC 3.5.4.13
   CTP C9H12N3O14P3 + H2O + H+ → Ammonium + UTP C9H11N2O15P3  (cytosol)
   Genes: ABAYE3025

6. CTP synthase (glutamine), EC 6.3.4.2
   ATP C10H12N5O13P3 + L-Glutamine + H2O + UTP C9H11N2O15P3 → ADP C10H12N5O10P2 + CTP C9H12N3O14P3 + L-Glutamate + 2 H+ + Phosphate  (cytosol)
   Genes: pyrG

7. Nucleoside triphosphate pyrophosphorylase (utp), EC 3.6.1.8, 3.6.1.9
   H2O + UTP C9H11N2O15P3 → H+ + Diphosphate + UMP C9H11N2O9P  (cytosol)
   Genes: ABAYE3179

8. Uracil phosphoribosyltransferase, EC 2.4.2.9
   5-Phospho-alpha-D-ribose 1-diphosphate + Uracil ⇌ Diphosphate + UMP C9H11N2O9P  (cytosol)
   Genes: ABAYE3047

9. 5'-nucleotidase (UMP), EC 3.1.3.5
   H2O + UMP C9H11N2O9P → Phosphate + Uridine  (cytosol)
   Genes: ABAYE1047 or ABAYE1886

10. Ribonucleoside-diphosphate reductase (CDP), EC 1.17.4.1
   CDP C9H12N3O11P2 + Reduced thioredoxin → DCDP C9H12N3O10P2 + H2O + Oxidized thioredoxin  (cytosol)
   Genes: ABAYE3065 and ABAYE3067

11. Nucleoside-diphosphate kinase (ATP:dCDP), EC 2.7.4.6
   ATP C10H12N5O13P3 + DCDP C9H12N3O10P2 ⇌ ADP C10H12N5O10P2 + DCTP C9H12N3O13P3  (cytosol)
   Genes: ABAYE3267

12. DCTP deaminase, EC 3.5.4.13
   DCTP C9H12N3O13P3 + H2O + H+ → DUTP C9H11N2O14P3 + Ammonium  (cytosol)
   Genes: ABAYE3025

13. Nucleoside-diphosphate kinase (ATP:dUDP), EC 2.7.4.6
   ATP C10H12N5O13P3 + DUDP C9H11N2O11P2 ⇌ ADP C10H12N5O10P2 + DUTP C9H11N2O14P3  (cytosol)
   Genes: ABAYE3267

14. DUTP diphosphatase, EC 3.6.1.-, 3.6.1.23, 3.6.1.9
   DUTP C9H11N2O14P3 + H2O → DUMP C9H11N2O8P + H+ + Diphosphate  (cytosol)
   Genes: ABAYE3179 or ABAYE2929

15. Uridylate kinase (dUMP), EC 2.7.4.13, 2.7.4.4, 2.7.4.9
   ATP C10H12N5O13P3 + DUMP C9H11N2O8P ⇌ ADP C10H12N5O10P2 + DUDP C9H11N2O11P2  (cytosol)
   Genes: ABAYE0933

16. Cytidylate kinase (dCMP), EC 2.7.4.13, 2.7.4.14, 2.7.4.25
   ATP C10H12N5O13P3 + DCMP C9H12N3O7P ⇌ ADP C10H12N5O10P2 + DCDP C9H12N3O10P2  (cytosol)
   Genes: ABAYE2062

17. Thioredoxin reductase (NADPH), EC 1.6.4.5, 1.8.1.9
   H+ + NADPH + Oxidized thioredoxin → NADP+ + Reduced thioredoxin  (cytosol)
   Genes: ABAYE2940 or ABAYE3661

18. Ribonucleoside-diphosphate reductase (UDP), EC 1.17.4.1
   Reduced thioredoxin + UDP C9H11N2O12P2 → DUDP C9H11N2O11P2 + H2O + Oxidized thioredoxin  (cytosol)
   Genes: ABAYE3065 and ABAYE3067

19. Deoxyuridine phosphorylase, EC 2.4.2.1, 2.4.2.2, 2.4.2.3
   Deoxyuridine + Phosphate → 2-Deoxy-D-ribose 1-phosphate + Uracil  (cytosol)

20. Pseudouridylate synthase
   2 H+ + Alpha-D-Ribose 5-phosphate + Uracil ⇌ H2O + Pseudouridine 5 phosphate C9H11N2O9P  (cytosol)
   Genes: ABAYE1445

21. Cytosine deaminase, EC 3.5.4.1
   Cytosine + H2O + H+ ⇌ Ammonium + Uracil  (cytosol)

22. 5'-nucleotidase (CMP), EC 3.1.3.5, 3.1.3.91
   CMP C9H12N3O8P + H2O → Cytidine + Phosphate  (cytosol)
   Genes: ABAYE1047 or ABAYE1886

23. Cytidine deaminase, EC 3.5.4.5
   Cytidine + H2O + H+ → Ammonium + Uridine  (cytosol)

24. 5'-nucleotidase (dCMP), EC 3.1.3.5, 3.1.3.89
   DCMP C9H12N3O7P + H2O → Deoxycytidine + Phosphate  (cytosol)
   Genes: ABAYE1047 or ABAYE1886

25. 5'-nucleotidase (dTMP), EC 3.1.3.35, 3.1.3.5, 3.1.3.89
   DTMP C10H13N2O8P + H2O → Phosphate + Thymidine C10H14N2O5  (cytosol)
   Genes: ABAYE1047 or ABAYE1886

26. Thymidine phosphorylase, EC 2.4.2.2, 2.4.2.4
   Phosphate + Thymidine C10H14N2O5 → 2-Deoxy-D-ribose 1-phosphate + Thymine C5H6N2O2  (cytosol)

27. 5-Methylcytosine aminohydrolase, EC 3.5.4.1
   5-Methylcytosine + H2O + H+ → Ammonium + Thymine C5H6N2O2  (cytosol)

Genes: pyrG, ABAYE3267, ABAYE3065, ABAYE3067, ABAYE0933, ABAYE2062, ABAYE2940, ABAYE3661, ABAYE3047, ABAYE1445, ABAYE1047, ABAYE1886, ABAYE3025, ABAYE3179, ABAYE2929

Subsystem: Pyrimidine metabolism